A KEGG organism pathway
Organism: Escherichia coli O55:H7 RM12579 (EPEC) (Prokaryotes > Bacteria > Enterobacteria > Escherichia)
Projected from a reference pathway through KEGG orthologs, so not all of it need apply to this organism.
Only part of this genome's gene assignments is listed here.

Reaction sequence 1
(1) Acetyl-[acyl-carrier protein] + Malonyl-[acyl-carrier protein] => Acetoacetyl-[acp]. Acetyl-[acyl-carrier protein] + Malonyl-[acyl-carrier protein] <=> Acetoacetyl-[acp] + CO2 + Acyl-carrier protein (R04355, EC 2.3.1.179, 2.3.1.41). Catalysed by 3-oxoacyl-[acyl-carrier-protein] synthase I: ECO55CA74_14175, ECO55CA74_20040; 3-oxoacyl-[acyl-carrier-protein] synthase II: ECO55CA74_06610, ECO55CA74_20055.
(2) Acetoacetyl-[acp] => (3R)-3-Hydroxybutanoyl-[acyl-carrier protein]. (3R)-3-Hydroxybutanoyl-[acyl-carrier protein] + NADP+ <=> Acetoacetyl-[acp] + NADPH + H+ (R04533, EC 1.1.1.100). Catalysed by 3-oxoacyl-[acyl-carrier protein] reductase: fabG (ECO55CA74_06600), ECO55CA74_20050.
(3) (3R)-3-Hydroxybutanoyl-[acyl-carrier protein] => But-2-enoyl-[acyl-carrier protein]. (3R)-3-Hydroxybutanoyl-[acyl-carrier protein] <=> But-2-enoyl-[acyl-carrier protein] + H2O (R04428, EC 4.2.1.59). Catalysed by 3-hydroxyacyl-[acyl-carrier protein] dehydratase / trans-2-decenoyl-[acyl-carrier protein] isomerase: ECO55CA74_05805; 3-hydroxyacyl-[acyl-carrier-protein] dehydratase: fabZ (ECO55CA74_00880).
(4) But-2-enoyl-[acyl-carrier protein] => Butyryl-[acp]. Butyryl-[acp] + NAD+ <=> But-2-enoyl-[acyl-carrier protein] + NADH + H+ (R04429, EC 1.3.1.9). Catalysed by enoyl-[acyl-carrier protein] reductase I: ECO55CA74_07935. Alternatively: Butyryl-[acp] + NADP+ <=> But-2-enoyl-[acyl-carrier protein] + NADPH + H+ (R04430, EC 1.3.1.10). Catalysed by enoyl-[acyl-carrier protein] reductase I: ECO55CA74_07935.
(5) Butyryl-[acp] + Malonyl-[acyl-carrier protein] => 3-Oxohexanoyl-[acp]. Butyryl-[acp] + Malonyl-[acyl-carrier protein] <=> 3-Oxohexanoyl-[acp] + CO2 + Acyl-carrier protein (R04952, EC 2.3.1.179, 2.3.1.41). Catalysed by 3-oxoacyl-[acyl-carrier-protein] synthase I: ECO55CA74_14175, ECO55CA74_20040; 3-oxoacyl-[acyl-carrier-protein] synthase II: ECO55CA74_06610, ECO55CA74_20055.
(6) 3-Oxohexanoyl-[acp] => (3R)-3-Hydroxyhexanoyl-[acyl-carrier protein]. (3R)-3-Hydroxyhexanoyl-[acyl-carrier protein] + NADP+ <=> 3-Oxohexanoyl-[acp] + NADPH + H+ (R04953, EC 1.1.1.100). Catalysed by 3-oxoacyl-[acyl-carrier protein] reductase: fabG, ECO55CA74_20050.
(7) (3R)-3-Hydroxyhexanoyl-[acyl-carrier protein] => trans-Hex-2-enoyl-[acp]. (3R)-3-Hydroxyhexanoyl-[acyl-carrier protein] <=> trans-Hex-2-enoyl-[acp] + H2O (R04954, EC 4.2.1.59). Catalysed by 3-hydroxyacyl-[acyl-carrier protein] dehydratase / trans-2-decenoyl-[acyl-carrier protein] isomerase: ECO55CA74_05805; 3-hydroxyacyl-[acyl-carrier-protein] dehydratase: fabZ.
(8) trans-Hex-2-enoyl-[acp] => Hexanoyl-[acp]. Hexanoyl-[acp] + NAD+ <=> trans-Hex-2-enoyl-[acp] + NADH + H+ (R04955, EC 1.3.1.9). Catalysed by enoyl-[acyl-carrier protein] reductase I: ECO55CA74_07935. Alternatively: Hexanoyl-[acp] + NADP+ <=> trans-Hex-2-enoyl-[acp] + NADPH + H+ (R04956, EC 1.3.1.10). Catalysed by enoyl-[acyl-carrier protein] reductase I: ECO55CA74_07935.
(9) Hexanoyl-[acp] + Malonyl-[acyl-carrier protein] => 3-Oxooctanoyl-[acp]. Hexanoyl-[acp] + Malonyl-[acyl-carrier protein] <=> 3-Oxooctanoyl-[acp] + CO2 + Acyl-carrier protein (R04957, EC 2.3.1.179, 2.3.1.41). Catalysed by 3-oxoacyl-[acyl-carrier-protein] synthase I: ECO55CA74_14175, ECO55CA74_20040; 3-oxoacyl-[acyl-carrier-protein] synthase II: ECO55CA74_06610, ECO55CA74_20055.
(10) 3-Oxooctanoyl-[acp] => (3R)-3-Hydroxyoctanoyl-[acyl-carrier protein]. (3R)-3-Hydroxyoctanoyl-[acyl-carrier protein] + NADP+ <=> 3-Oxooctanoyl-[acp] + NADPH + H+ (R04536, EC 1.1.1.100). Catalysed by 3-oxoacyl-[acyl-carrier protein] reductase: fabG, ECO55CA74_20050.
(11) (3R)-3-Hydroxyoctanoyl-[acyl-carrier protein] => trans-Oct-2-enoyl-[acp]. (3R)-3-Hydroxyoctanoyl-[acyl-carrier protein] <=> trans-Oct-2-enoyl-[acp] + H2O (R04537, EC 4.2.1.59). Catalysed by 3-hydroxyacyl-[acyl-carrier protein] dehydratase / trans-2-decenoyl-[acyl-carrier protein] isomerase: ECO55CA74_05805; 3-hydroxyacyl-[acyl-carrier-protein] dehydratase: fabZ.
(12) trans-Oct-2-enoyl-[acp] => Octanoyl-[acp]. Octanoyl-[acp] + NAD+ <=> trans-Oct-2-enoyl-[acp] + NADH + H+ (R04958, EC 1.3.1.9). Catalysed by enoyl-[acyl-carrier protein] reductase I: ECO55CA74_07935. Alternatively: Octanoyl-[acp] + NADP+ <=> trans-Oct-2-enoyl-[acp] + NADPH + H+ (R04959, EC 1.3.1.10). Catalysed by enoyl-[acyl-carrier protein] reductase I: ECO55CA74_07935.
(13) Octanoyl-[acp] + Malonyl-[acyl-carrier protein] => 3-Oxodecanoyl-[acp]. Octanoyl-[acp] + Malonyl-[acyl-carrier protein] <=> 3-Oxodecanoyl-[acp] + CO2 + Acyl-carrier protein (R04960, EC 2.3.1.179, 2.3.1.41). Catalysed by 3-oxoacyl-[acyl-carrier-protein] synthase I: ECO55CA74_14175, ECO55CA74_20040; 3-oxoacyl-[acyl-carrier-protein] synthase II: ECO55CA74_06610, ECO55CA74_20055.
(14) 3-Oxodecanoyl-[acp] => (3R)-3-Hydroxydecanoyl-[acyl-carrier protein]. (3R)-3-Hydroxydecanoyl-[acyl-carrier protein] + NADP+ <=> 3-Oxodecanoyl-[acp] + NADPH (R04534, EC 1.1.1.100). Catalysed by 3-oxoacyl-[acyl-carrier protein] reductase: fabG, ECO55CA74_20050.
(15) (3R)-3-Hydroxydecanoyl-[acyl-carrier protein] => trans-Dec-2-enoyl-[acp]. (3R)-3-Hydroxydecanoyl-[acyl-carrier protein] <=> trans-Dec-2-enoyl-[acp] + H2O (R04535, EC 4.2.1.59). Catalysed by 3-hydroxyacyl-[acyl-carrier protein] dehydratase / trans-2-decenoyl-[acyl-carrier protein] isomerase: ECO55CA74_05805; 3-hydroxyacyl-[acyl-carrier-protein] dehydratase: fabZ.
(16) trans-Dec-2-enoyl-[acp] => Decanoyl-[acp]. Decanoyl-[acp] + NAD+ <=> trans-Dec-2-enoyl-[acp] + NADH + H+ (R04961, EC 1.3.1.9). Catalysed by enoyl-[acyl-carrier protein] reductase I: ECO55CA74_07935. Alternatively: Decanoyl-[acp] + NADP+ <=> trans-Dec-2-enoyl-[acp] + NADPH + H+ (R04962, EC 1.3.1.10). Catalysed by enoyl-[acyl-carrier protein] reductase I: ECO55CA74_07935.
(17) Decanoyl-[acp] + Malonyl-[acyl-carrier protein] => 3-Oxododecanoyl-[acp]. Decanoyl-[acp] + Malonyl-[acyl-carrier protein] <=> 3-Oxododecanoyl-[acp] + CO2 + Acyl-carrier protein (R04963, EC 2.3.1.179, 2.3.1.41). Catalysed by 3-oxoacyl-[acyl-carrier-protein] synthase I: ECO55CA74_14175, ECO55CA74_20040; 3-oxoacyl-[acyl-carrier-protein] synthase II: ECO55CA74_06610, ECO55CA74_20055.
(18) 3-Oxododecanoyl-[acp] => (3R)-3-Hydroxydodecanoyl-[acyl-carrier protein]. (3R)-3-Hydroxydodecanoyl-[acyl-carrier protein] + NADP+ <=> 3-Oxododecanoyl-[acp] + NADPH + H+ (R04964, EC 1.1.1.100). Catalysed by 3-oxoacyl-[acyl-carrier protein] reductase: fabG, ECO55CA74_20050.
(19) (3R)-3-Hydroxydodecanoyl-[acyl-carrier protein] => trans-Dodec-2-enoyl-[acp]. (3R)-3-Hydroxydodecanoyl-[acyl-carrier protein] <=> trans-Dodec-2-enoyl-[acp] + H2O (R04965, EC 4.2.1.59). Catalysed by 3-hydroxyacyl-[acyl-carrier protein] dehydratase / trans-2-decenoyl-[acyl-carrier protein] isomerase: ECO55CA74_05805; 3-hydroxyacyl-[acyl-carrier-protein] dehydratase: fabZ.
(20) trans-Dodec-2-enoyl-[acp] => Dodecanoyl-[acyl-carrier protein]. Dodecanoyl-[acyl-carrier protein] + NAD+ <=> trans-Dodec-2-enoyl-[acp] + NADH + H+ (R04724, EC 1.3.1.9). Catalysed by enoyl-[acyl-carrier protein] reductase I: ECO55CA74_07935. Alternatively: Dodecanoyl-[acyl-carrier protein] + NADP+ <=> trans-Dodec-2-enoyl-[acp] + NADPH + H+ (R04725, EC 1.3.1.10). Catalysed by enoyl-[acyl-carrier protein] reductase I: ECO55CA74_07935.
(21) Dodecanoyl-[acyl-carrier protein] + Malonyl-[acyl-carrier protein] => 3-Oxotetradecanoyl-[acp]. Dodecanoyl-[acyl-carrier protein] + Malonyl-[acyl-carrier protein] <=> 3-Oxotetradecanoyl-[acp] + CO2 + Acyl-carrier protein (R04726, EC 2.3.1.179, 2.3.1.41). Catalysed by 3-oxoacyl-[acyl-carrier-protein] synthase I: ECO55CA74_14175, ECO55CA74_20040; 3-oxoacyl-[acyl-carrier-protein] synthase II: ECO55CA74_06610, ECO55CA74_20055.
(22) 3-Oxotetradecanoyl-[acp] => (3R)-3-Hydroxytetradecanoyl-[acyl-carrier protein]. (3R)-3-Hydroxytetradecanoyl-[acyl-carrier protein] + NADP+ <=> 3-Oxotetradecanoyl-[acp] + NADPH + H+ (R04566, EC 1.1.1.100). Catalysed by 3-oxoacyl-[acyl-carrier protein] reductase: fabG, ECO55CA74_20050.
(23) (3R)-3-Hydroxytetradecanoyl-[acyl-carrier protein] => trans-Tetradec-2-enoyl-[acp]. (3R)-3-Hydroxytetradecanoyl-[acyl-carrier protein] <=> trans-Tetradec-2-enoyl-[acp] + H2O (R04568, EC 4.2.1.59). Catalysed by 3-hydroxyacyl-[acyl-carrier protein] dehydratase / trans-2-decenoyl-[acyl-carrier protein] isomerase: ECO55CA74_05805; 3-hydroxyacyl-[acyl-carrier-protein] dehydratase: fabZ.
(24) trans-Tetradec-2-enoyl-[acp] => Tetradecanoyl-[acp]. Tetradecanoyl-[acp] + NAD+ <=> trans-Tetradec-2-enoyl-[acp] + NADH + H+ (R04966, EC 1.3.1.9). Catalysed by enoyl-[acyl-carrier protein] reductase I: ECO55CA74_07935. Alternatively: Tetradecanoyl-[acp] + NADP+ <=> trans-Tetradec-2-enoyl-[acp] + NADPH + H+ (R04967, EC 1.3.1.10). Catalysed by enoyl-[acyl-carrier protein] reductase I: ECO55CA74_07935.
(25) Tetradecanoyl-[acp] + Malonyl-[acyl-carrier protein] => 3-Oxohexadecanoyl-[acp]. Tetradecanoyl-[acp] + Malonyl-[acyl-carrier protein] <=> 3-Oxohexadecanoyl-[acp] + CO2 + Acyl-carrier protein (R04968, EC 2.3.1.179, 2.3.1.41). Catalysed by 3-oxoacyl-[acyl-carrier-protein] synthase I: ECO55CA74_14175, ECO55CA74_20040; 3-oxoacyl-[acyl-carrier-protein] synthase II: ECO55CA74_06610, ECO55CA74_20055.
(26) 3-Oxohexadecanoyl-[acp] => (3R)-3-Hydroxypalmitoyl-[acyl-carrier protein]. (3R)-3-Hydroxypalmitoyl-[acyl-carrier protein] + NADP+ <=> 3-Oxohexadecanoyl-[acp] + NADPH + H+ (R04543, EC 1.1.1.100). Catalysed by 3-oxoacyl-[acyl-carrier protein] reductase: fabG, ECO55CA74_20050.
(27) (3R)-3-Hydroxypalmitoyl-[acyl-carrier protein] => trans-Hexadec-2-enoyl-[acp]. (3R)-3-Hydroxypalmitoyl-[acyl-carrier protein] <=> trans-Hexadec-2-enoyl-[acp] + H2O (R04544, EC 4.2.1.59). Catalysed by 3-hydroxyacyl-[acyl-carrier protein] dehydratase / trans-2-decenoyl-[acyl-carrier protein] isomerase: ECO55CA74_05805; 3-hydroxyacyl-[acyl-carrier-protein] dehydratase: fabZ.
(28) trans-Hexadec-2-enoyl-[acp] => Hexadecanoyl-[acp]. Hexadecanoyl-[acp] + NAD+ <=> trans-Hexadec-2-enoyl-[acp] + NADH + H+ (R04969, EC 1.3.1.9). Catalysed by enoyl-[acyl-carrier protein] reductase I: ECO55CA74_07935. Alternatively: Hexadecanoyl-[acp] + NADP+ <=> trans-Hexadec-2-enoyl-[acp] + NADPH + H+ (R04970, EC 1.3.1.10). Catalysed by enoyl-[acyl-carrier protein] reductase I: ECO55CA74_07935.

Reaction sequence 2 (genes listed for only part of it)
(1) Palmitoyl-CoA => trans-Hexadec-2-enoyl-CoA. Palmitoyl-CoA + FAD <=> trans-Hexadec-2-enoyl-CoA + FADH2 (R01279, EC 1.3.99.-). Catalysed by acyl-CoA dehydrogenase: fadE (ECO55CA74_01210).
(2) trans-Hexadec-2-enoyl-CoA <=> (S)-3-Hydroxyhexadecanoyl-CoA. (S)-3-Hydroxyhexadecanoyl-CoA <=> trans-Hexadec-2-enoyl-CoA + H2O (R04738, EC 4.2.1.17). Catalysed by 3-hydroxyacyl-CoA dehydrogenase / enoyl-CoA hydratase / 3-hydroxybutyryl-CoA epimerase: fadJ (ECO55CA74_14265); 3-hydroxyacyl-CoA dehydrogenase / enoyl-CoA hydratase / 3-hydroxybutyryl-CoA epimerase / enoyl-CoA isomerase: fadB (ECO55CA74_22265).
(3) (S)-3-Hydroxyhexadecanoyl-CoA <=> 3-Oxopalmitoyl-CoA. (S)-3-Hydroxyhexadecanoyl-CoA + NAD+ <=> 3-Oxopalmitoyl-CoA + NADH + H+ (R04737, EC 1.1.1.35). Catalysed by 3-hydroxyacyl-CoA dehydrogenase / enoyl-CoA hydratase / 3-hydroxybutyryl-CoA epimerase: fadJ; 3-hydroxyacyl-CoA dehydrogenase / enoyl-CoA hydratase / 3-hydroxybutyryl-CoA epimerase / enoyl-CoA isomerase: fadB.
(4) 3-Oxopalmitoyl-CoA <=> Tetradecanoyl-CoA + Acetyl-CoA. Tetradecanoyl-CoA + Acetyl-CoA <=> CoA + 3-Oxopalmitoyl-CoA (R03991, EC 2.3.1.16). Catalysed by acetyl-CoA acyltransferase: fadI (ECO55CA74_14270), fadA (ECO55CA74_22260).
(5) Tetradecanoyl-CoA => trans-Tetradec-2-enoyl-CoA. Tetradecanoyl-CoA + FAD <=> trans-Tetradec-2-enoyl-CoA + FADH2 (R03990, EC 1.3.99.-). Catalysed by acyl-CoA dehydrogenase: fadE.
(6) trans-Tetradec-2-enoyl-CoA <=> (S)-3-Hydroxytetradecanoyl-CoA. (S)-3-Hydroxytetradecanoyl-CoA <=> trans-Tetradec-2-enoyl-CoA + H2O (R04740, EC 4.2.1.17). Catalysed by 3-hydroxyacyl-CoA dehydrogenase / enoyl-CoA hydratase / 3-hydroxybutyryl-CoA epimerase: fadJ; 3-hydroxyacyl-CoA dehydrogenase / enoyl-CoA hydratase / 3-hydroxybutyryl-CoA epimerase / enoyl-CoA isomerase: fadB.
(7) (S)-3-Hydroxytetradecanoyl-CoA <=> 3-Oxotetradecanoyl-CoA. (S)-3-Hydroxytetradecanoyl-CoA + NAD+ <=> 3-Oxotetradecanoyl-CoA + NADH (R04739, EC 1.1.1.35). Catalysed by 3-hydroxyacyl-CoA dehydrogenase / enoyl-CoA hydratase / 3-hydroxybutyryl-CoA epimerase: fadJ; 3-hydroxyacyl-CoA dehydrogenase / enoyl-CoA hydratase / 3-hydroxybutyryl-CoA epimerase / enoyl-CoA isomerase: fadB.
(8) 3-Oxotetradecanoyl-CoA <=> Lauroyl-CoA + Acetyl-CoA. Lauroyl-CoA + Acetyl-CoA <=> CoA + 3-Oxotetradecanoyl-CoA (R03858, EC 2.3.1.16). Catalysed by acetyl-CoA acyltransferase: fadI, fadA.
(9) Lauroyl-CoA => 2-trans-Dodecenoyl-CoA. Lauroyl-CoA + FAD <=> 2-trans-Dodecenoyl-CoA + FADH2 (R03857, EC 1.3.99.-). Catalysed by acyl-CoA dehydrogenase: fadE.
(10) 2-trans-Dodecenoyl-CoA <=> (S)-3-Hydroxydodecanoyl-CoA. (S)-3-Hydroxydodecanoyl-CoA <=> 2-trans-Dodecenoyl-CoA + H2O (R04170, EC 4.2.1.17). Catalysed by 3-hydroxyacyl-CoA dehydrogenase / enoyl-CoA hydratase / 3-hydroxybutyryl-CoA epimerase: fadJ; 3-hydroxyacyl-CoA dehydrogenase / enoyl-CoA hydratase / 3-hydroxybutyryl-CoA epimerase / enoyl-CoA isomerase: fadB.
(11) (S)-3-Hydroxydodecanoyl-CoA <=> 3-Oxododecanoyl-CoA. (S)-3-Hydroxydodecanoyl-CoA + NAD+ <=> 3-Oxododecanoyl-CoA + NADH + H+ (R04741, EC 1.1.1.35). Catalysed by 3-hydroxyacyl-CoA dehydrogenase / enoyl-CoA hydratase / 3-hydroxybutyryl-CoA epimerase: fadJ; 3-hydroxyacyl-CoA dehydrogenase / enoyl-CoA hydratase / 3-hydroxybutyryl-CoA epimerase / enoyl-CoA isomerase: fadB.
(12) 3-Oxododecanoyl-CoA <=> Decanoyl-CoA + Acetyl-CoA. Decanoyl-CoA + Acetyl-CoA <=> CoA + 3-Oxododecanoyl-CoA (R04742, EC 2.3.1.16). Catalysed by acetyl-CoA acyltransferase: fadI, fadA.
(13) Decanoyl-CoA => trans-Dec-2-enoyl-CoA. Decanoyl-CoA + FAD <=> trans-Dec-2-enoyl-CoA + FADH2 (R04754, EC 1.3.99.-). Catalysed by acyl-CoA dehydrogenase: fadE.
(14) trans-Dec-2-enoyl-CoA <=> (S)-Hydroxydecanoyl-CoA. (S)-Hydroxydecanoyl-CoA <=> trans-Dec-2-enoyl-CoA + H2O (R04744, EC 4.2.1.17). Catalysed by 3-hydroxyacyl-CoA dehydrogenase / enoyl-CoA hydratase / 3-hydroxybutyryl-CoA epimerase: fadJ; 3-hydroxyacyl-CoA dehydrogenase / enoyl-CoA hydratase / 3-hydroxybutyryl-CoA epimerase / enoyl-CoA isomerase: fadB.
(15) (S)-Hydroxydecanoyl-CoA <=> 3-Oxodecanoyl-CoA. Reaction R04743.
(16) 3-Oxodecanoyl-CoA <=> Octanoyl-CoA + Acetyl-CoA. Octanoyl-CoA + Acetyl-CoA <=> CoA + 3-Oxodecanoyl-CoA (R03778, EC 2.3.1.16). Catalysed by acetyl-CoA acyltransferase: fadI, fadA.
(17) Octanoyl-CoA => trans-Oct-2-enoyl-CoA. Octanoyl-CoA + FAD <=> trans-Oct-2-enoyl-CoA + FADH2 (R03777, EC 1.3.99.-). Catalysed by acyl-CoA dehydrogenase: fadE.
(18) trans-Oct-2-enoyl-CoA <=> (S)-3-Hydroxyoctanoyl-CoA. (S)-3-Hydroxyoctanoyl-CoA <=> trans-Oct-2-enoyl-CoA + H2O (R04746, EC 4.2.1.17). Catalysed by 3-hydroxyacyl-CoA dehydrogenase / enoyl-CoA hydratase / 3-hydroxybutyryl-CoA epimerase: fadJ; 3-hydroxyacyl-CoA dehydrogenase / enoyl-CoA hydratase / 3-hydroxybutyryl-CoA epimerase / enoyl-CoA isomerase: fadB.
(19) (S)-3-Hydroxyoctanoyl-CoA <=> 3-Oxooctanoyl-CoA. (S)-3-Hydroxyoctanoyl-CoA + NAD+ <=> 3-Oxooctanoyl-CoA + NADH + H+ (R04745, EC 1.1.1.35). Catalysed by 3-hydroxyacyl-CoA dehydrogenase / enoyl-CoA hydratase / 3-hydroxybutyryl-CoA epimerase: fadJ; 3-hydroxyacyl-CoA dehydrogenase / enoyl-CoA hydratase / 3-hydroxybutyryl-CoA epimerase / enoyl-CoA isomerase: fadB.
(20) 3-Oxooctanoyl-CoA <=> Hexanoyl-CoA + Acetyl-CoA. Hexanoyl-CoA + Acetyl-CoA <=> CoA + 3-Oxooctanoyl-CoA (R04747, EC 2.3.1.16). Catalysed by acetyl-CoA acyltransferase: fadI, fadA.
(21) Hexanoyl-CoA => trans-Hex-2-enoyl-CoA. Hexanoyl-CoA + FAD <=> trans-Hex-2-enoyl-CoA + FADH2 (R04751, EC 1.3.99.-). Catalysed by acyl-CoA dehydrogenase: fadE.
(22) trans-Hex-2-enoyl-CoA <=> (S)-Hydroxyhexanoyl-CoA. (S)-Hydroxyhexanoyl-CoA <=> trans-Hex-2-enoyl-CoA + H2O (R04749, EC 4.2.1.17). Catalysed by 3-hydroxyacyl-CoA dehydrogenase / enoyl-CoA hydratase / 3-hydroxybutyryl-CoA epimerase: fadJ; 3-hydroxyacyl-CoA dehydrogenase / enoyl-CoA hydratase / 3-hydroxybutyryl-CoA epimerase / enoyl-CoA isomerase: fadB.
(23) (S)-Hydroxyhexanoyl-CoA <=> 3-Oxohexanoyl-CoA. (S)-Hydroxyhexanoyl-CoA + NAD+ <=> 3-Oxohexanoyl-CoA + NADH + H+ (R04748, EC 1.1.1.35). Catalysed by 3-hydroxyacyl-CoA dehydrogenase / enoyl-CoA hydratase / 3-hydroxybutyryl-CoA epimerase: fadJ; 3-hydroxyacyl-CoA dehydrogenase / enoyl-CoA hydratase / 3-hydroxybutyryl-CoA epimerase / enoyl-CoA isomerase: fadB.
(24) 3-Oxohexanoyl-CoA <=> Butanoyl-CoA + Acetyl-CoA. Acetyl-CoA + Butanoyl-CoA <=> CoA + 3-Oxohexanoyl-CoA (R01177, EC 2.3.1.16, 2.3.1.9). Catalysed by acetyl-CoA C-acetyltransferase: ECO55CA74_16675; acetyl-CoA acyltransferase: fadI, fadA.
(25) Butanoyl-CoA <=> Crotonoyl-CoA. Butanoyl-CoA + FAD <=> FADH2 + Crotonoyl-CoA (R01175, EC 1.3.99.-). Catalysed by acyl-CoA dehydrogenase: fadE.
(26) Crotonoyl-CoA <=> (S)-3-Hydroxybutanoyl-CoA. (S)-3-Hydroxybutanoyl-CoA <=> Crotonoyl-CoA + H2O (R03026, EC 4.2.1.17). Catalysed by 3-hydroxyacyl-CoA dehydrogenase / enoyl-CoA hydratase / 3-hydroxybutyryl-CoA epimerase: fadJ; 3-hydroxyacyl-CoA dehydrogenase / enoyl-CoA hydratase / 3-hydroxybutyryl-CoA epimerase / enoyl-CoA isomerase: fadB.
(27) (S)-3-Hydroxybutanoyl-CoA <=> Acetoacetyl-CoA. (S)-3-Hydroxybutanoyl-CoA + NAD+ <=> Acetoacetyl-CoA + NADH + H+ (R01975, EC 1.1.1.35). Catalysed by 3-hydroxyacyl-CoA dehydrogenase / enoyl-CoA hydratase / 3-hydroxybutyryl-CoA epimerase: fadJ; 3-hydroxyacyl-CoA dehydrogenase / enoyl-CoA hydratase / 3-hydroxybutyryl-CoA epimerase / enoyl-CoA isomerase: fadB.
(28) Acetoacetyl-CoA <=> Acetyl-CoA. 2 Acetyl-CoA <=> CoA + Acetoacetyl-CoA (R00238, EC 2.3.1.16, 2.3.1.9). Catalysed by acetyl-CoA C-acetyltransferase: ECO55CA74_16675; acetyl-CoA acyltransferase: fadI, fadA.

Reaction sequence 3 (genes listed for only part of it)
(1) Acetyl-CoA => Malonyl-CoA. ATP + Acetyl-CoA + HCO3- <=> ADP + Orthophosphate + Malonyl-CoA (R00742, EC 6.4.1.2). Catalysed by acetyl-CoA carboxylase, biotin carboxylase subunit: ECO55CA74_18980; acetyl-CoA carboxylase carboxyl transferase subunit alpha: ECO55CA74_00905; acetyl-CoA carboxylase carboxyl transferase subunit beta: ECO55CA74_14140; acetyl-CoA carboxylase biotin carboxyl carrier protein: ECO55CA74_18975.
(2) Malonyl-CoA => Malonyl-[acyl-carrier protein]. Malonyl-CoA + Acyl-carrier protein <=> CoA + Malonyl-[acyl-carrier protein] (R01626, EC 2.3.1.39). Catalysed by [acyl-carrier-protein] S-malonyltransferase: ECO55CA74_06295, ECO55CA74_06595.
(3) From the substrate of step 1: Acetyl-CoA => Acetyl-[acyl-carrier protein]. Reaction R01624.
(4) Acetyl-[acyl-carrier protein] + Malonyl-[acyl-carrier protein] => Acetoacetyl-[acp]. Reaction R04355 (ECO55CA74_14175, ECO55CA74_20040, ECO55CA74_06610, ECO55CA74_20055), as in step 1 of reaction sequence 1.
Alternative to steps 3-4: Acetyl-CoA + Malonyl-[acyl-carrier protein] => Acetoacetyl-[acp]. Acetyl-CoA + Malonyl-[acyl-carrier protein] <=> Acetoacetyl-[acp] + CoA + CO2 (R10707, EC 2.3.1.180). Catalysed by 3-oxoacyl-[acyl-carrier-protein] synthase III: ECO55CA74_06590.

Further reactions
Hexadecanoic acid => Palmitoyl-CoA. ATP + Hexadecanoic acid + CoA <=> AMP + Palmitoyl-CoA + Diphosphate (R01280, EC 6.2.1.3). Catalysed by long-chain-fatty-acid---CoA ligase: ECO55CA74_10835.
Hexadecanoyl-[acp] => 3-Oxostearoyl-[acp]. Hexadecanoyl-[acp] + Malonyl-[acyl-carrier protein] <=> 3-Oxostearoyl-[acp] + Acyl-carrier protein + CO2 (R07762, EC 2.3.1.179, 2.3.1.41). Catalysed by 3-oxoacyl-[acyl-carrier-protein] synthase I: ECO55CA74_14175, ECO55CA74_20040; 3-oxoacyl-[acyl-carrier-protein] synthase II: ECO55CA74_06610, ECO55CA74_20055.
3-Oxostearoyl-[acp] => (3R)-3-Hydroxyoctadecanoyl-[acyl-carrier protein]. 3-Oxostearoyl-[acp] + NADPH + H+ <=> (3R)-3-Hydroxyoctadecanoyl-[acyl-carrier protein] + NADP+ (R07763, EC 1.1.1.100). Catalysed by 3-oxoacyl-[acyl-carrier protein] reductase: fabG, ECO55CA74_20050.
(3R)-3-Hydroxyoctadecanoyl-[acyl-carrier protein] => (2E)-Octadecenoyl-[acp]. (3R)-3-Hydroxyoctadecanoyl-[acyl-carrier protein] <=> (2E)-Octadecenoyl-[acp] + H2O (R07764, EC 2.3.1.-, 4.2.1.-). Catalysed by 3-hydroxyacyl-[acyl-carrier-protein] dehydratase: fabZ.
(2E)-Octadecenoyl-[acp] => Octadecanoyl-[acyl-carrier protein]. (2E)-Octadecenoyl-[acp] + NADH + H+ <=> Octadecanoyl-[acyl-carrier protein] + NAD+ (R07765, EC 1.3.1.9). Catalysed by enoyl-[acyl-carrier protein] reductase I: ECO55CA74_07935.

Name of this pathway: Fatty acid metabolism - Escherichia coli O55:H7 RM12579 (EPEC)
KEGG pathway elr01212
Class: Pathway map

Modules complete in this genome
beta-Oxidation, acyl-CoA synthesis (M00086)
Fatty acid biosynthesis, initiation (M00082)
Fatty acid biosynthesis, elongation (M00083)
beta-Oxidation (M00087)
